D-Alanine metabolism in Methanolobus psychrophilus R15
Subsystem of Path2Models BMID000000142294, a genome-scale metabolic model of Methanolobus psychrophilus R15. It holds 1 reaction and 1 gene.
The model assigns no subsystems; reactions are grouped by the KEGG pathway of their KEGG reaction, so a group may be only a fragment of its pathway. Arrows are two-way because the pipeline did not curate directions.

- H(+) + D-alanyl-D-alanine + ADP + phosphate <=> 2 D-alanine zwitterion + ATP in the intracellular. D-alanine:D-alanine ligase (ADP-forming) (EC 6.3.2.4), encoded by Mpsy_1404.